A KEGG organism pathway
Organism: Plantactinospora sp. BC1 (Prokaryotes > Bacteria > Actinomycetota > Plantactinospora)
The steps and any description are KEGG's general ones. This genome's genes are matched to them by orthology.

Genes:
C6361_08270: DUF1211 domain-containing protein [K24915]
C6361_08820: DUF1211 domain-containing protein [K24915]
C6361_08180: hypothetical protein [K12373; EC 3.2.1.52]
C6361_22255: beta-N-acetylhexosaminidase [K12373; EC 3.2.1.52]
C6361_31395: beta-N-acetylhexosaminidase [K12373; EC 3.2.1.52]
C6361_25570: beta-mannosidase [K01192; EC 3.2.1.25]

This pathway is Lysosome - Plantactinospora sp. BC1.
KEGG pathway plab04142
Class: Cellular Processes > Transport and catabolism
